Transport, solvent extrusion in Burkholderia gladioli
Subsystem of Burkholderia.gladioli_4_model (LanCong07/maize), a genome-scale metabolic model of Burkholderia gladioli. It holds 12 reactions and 2 genes.
The model file names no subsystems; reactions are grouped by the subsystem or pathway that their identifiers have in BiGG, VMH, KEGG or MetaCyc, so a group may be only a fragment of its pathway.

1. Ampicilin  transport out via proton antiport TtgABC system  periplasmexternal (APCt6)
   Ampicillin [periplasm] + H+ [periplasm] → Ampicillin [extracellular space] + H+ [cytosol]
   Genes: bin2_fa_23

2. Chloramphenicol extrusion (CMt2ex)
   Chloramphenicol [cytosol] + H+ [periplasm] → Chloramphenicol [extracellular space] + H+ [cytosol]
   Genes: bin2_fa_23

3. Formaldehyde extrusion pump (FALDep)
   Formaldehyde [cytosol] + H+ [periplasm] → Formaldehyde [extracellular space] + H+ [cytosol]
   Genes: bin2_fa_45

4. Indole transport out via proton antiport  cytosolexternal (INDOLEt5)
   H+ [periplasm] + Indole [cytosol] → H+ [cytosol] + Indole [extracellular space]
   Genes: bin2_fa_23

5. Indole transport out via proton antiport  periplasmexternal (INDOLEt6)
   H+ [periplasm] + Indole [periplasm] → H+ [cytosol] + Indole [extracellular space]
   Genes: bin2_fa_23

6. M xylene  transport out via proton antiport  cytosolexternal (MXYLt5)
   H+ [periplasm] + M-Xylene [cytosol] → H+ [cytosol] + M-Xylene [extracellular space]
   Genes: bin2_fa_23

7. M xylene transport out via proton antiport  periplasmexternal (MXYLt6)
   H+ [periplasm] + M-Xylene [periplasm] → H+ [cytosol] + M-Xylene [extracellular space]
   Genes: bin2_fa_23

8. P xylene  transport out via proton antiport  cytosolexternal (PXYLt5)
   H+ [periplasm] + P-methyltoluene [cytosol] → H+ [cytosol] + P-methyltoluene [extracellular space]
   Genes: bin2_fa_23

9. P xylene transport out via proton antiport  periplasmexternal (PXYLt6)
   H+ [periplasm] + P-methyltoluene [periplasm] → H+ [cytosol] + P-methyltoluene [extracellular space]
   Genes: bin2_fa_23

10. Toluene  transport out via proton antiport  cytosolexternal (TOLt5)
   H+ [periplasm] + Toluene [cytosol] → H+ [cytosol] + Toluene [extracellular space]
   Genes: bin2_fa_23

11. Toluene transport out via proton antiport  periplasmexternal (TOLt6)
   H+ [periplasm] + Toluene [periplasm] → H+ [cytosol] + Toluene [extracellular space]
   Genes: bin2_fa_23

12. Tetracycline transport via TtgABC  system (TTRCYCt5)
   H+ [periplasm] + Tetracycline [cytosol] → H+ [cytosol] + Tetracycline [extracellular space]
   Genes: bin2_fa_23